Metabolic pathways - Niveispirillum cyanobacteriorum (part 9 of 9)
KEGG pathway ncb01100
Organism: Niveispirillum cyanobacteriorum (Prokaryotes > Bacteria > Alphaproteobacteria > Niveispirillum)
Projected from a reference pathway through KEGG orthologs, so not all of it need apply to this organism.

Further reactions
  ITP <=> IMP. ITP + H2O <=> IMP + Diphosphate (R00720, EC 3.6.1.66). Catalysed by XTP/dITP diphosphohydrolase: rdgB; nucleoside triphosphate diphosphatase: C0V82_04560.
  ITP <=> IDP. ATP + IDP <=> ADP + ITP (R00722, EC 2.7.4.6). Catalysed by nucleoside-diphosphate kinase: C0V82_13400.
  Ethanol <=> Acetaldehyde. Ethanol + NAD+ <=> Acetaldehyde + NADH + H+ (R00754, EC 1.1.1.1). Catalysed by S-(hydroxymethyl)glutathione dehydrogenase / alcohol dehydrogenase: C0V82_23695.
  D-Ribose <=> D-Ribose 5-phosphate. ATP + D-Ribose <=> ADP + D-Ribose 5-phosphate (R01051, EC 2.7.1.15). Catalysed by ribokinase: C0V82_23515.
  ADP-ribose <=> D-Ribose 5-phosphate. ADP-ribose + H2O <=> AMP + D-Ribose 5-phosphate (R01054, EC 3.6.1.13, 3.6.1.-). Catalysed by ADP-ribose diphosphatase: nudF (C0V82_03275), C0V82_04235.
  Butanal <=> Butanoyl-CoA. Butanal + CoA + NAD+ <=> Butanoyl-CoA + NADH + H+ (R01172, EC 1.2.1.10). Catalysed by acetaldehyde dehydrogenase: C0V82_21145.
  Acyl-[acyl-carrier protein] <=> trans-2,3-Dehydroacyl-[acyl-carrier protein]. Acyl-[acyl-carrier protein] + NADP+ <=> trans-2,3-Dehydroacyl-[acyl-carrier protein] + NADPH + H+ (R01404, EC 1.3.1.10). Catalysed by enoyl-[acyl-carrier protein] reductase I: C0V82_06445, C0V82_17025.
  1,4-beta-D-Xylan <=> D-Xylose. D-Xylose + 1,4-beta-D-Xylan <=> 1,4-beta-D-Xylan + H2O (R01433, EC 3.2.1.37). Catalysed by xylan 1,4-beta-xylosidase: C0V82_18685, C0V82_19610, C0V82_25850, C0V82_25855.
  D-Xylose <=> D-Xylonolactone. D-Xylose + NAD+ <=> D-Xylonolactone + NADH + H+ (R01429, EC 1.1.1.175). Catalysed by D-xylose 1-dehydrogenase: C0V82_25360.
  D-Xylonolactone <=> D-Xylonate. D-Xylonolactone + H2O <=> D-Xylonate (R02427, EC 3.1.1.110). Catalysed by xylono-1,5-lactonase: C0V82_25355.
  D-Xylonate <=> 2-Dehydro-3-deoxy-D-xylonate. D-Xylonate <=> 2-Dehydro-3-deoxy-D-xylonate + H2O (R02429, EC 4.2.1.82). Catalysed by xylonate dehydratase: C0V82_24340, C0V82_25350.
  Cob(I)alamin <=> Cobamide coenzyme. ATP + Cob(I)alamin <=> Triphosphate + Cobamide coenzyme (R01492, EC 2.5.1.17). Catalysed by cob(I)alamin adenosyltransferase: C0V82_11255; cob(I)alamin adenosyltransferase: cobO.
  Deoxycytidine <=> dCMP. dCMP + H2O <=> Deoxycytidine + Orthophosphate (R01664, EC 3.1.3.5, 3.1.3.89). Catalysed by 5'/3'-nucleotidase: C0V82_03800, C0V82_04105; 5'-nucleotidase: C0V82_21840.
  Pyridoxal <=> Pyridoxamine. Pyridoxamine + H2O + Oxygen <=> Pyridoxal + Ammonia + Hydrogen peroxide (R01710, EC 1.4.3.5). Catalysed by pyridoxamine 5'-phosphate oxidase: pdxH.
  Pyridoxal <=> Pyridoxine. Pyridoxine + Oxygen <=> Pyridoxal + Hydrogen peroxide (R01711, EC 1.4.3.5). Catalysed by pyridoxamine 5'-phosphate oxidase: pdxH.
  (R)-S-Lactoylglutathione <=> (R)-Lactate. (R)-S-Lactoylglutathione + H2O <=> Glutathione + (R)-Lactate (R01736, EC 3.1.2.6). Catalysed by hydroxyacylglutathione hydrolase: gloB (C0V82_09140), C0V82_11050.
  O-Acetyl-L-homoserine <=> L-Homoserine. Acetyl-CoA + L-Homoserine <=> CoA + O-Acetyl-L-homoserine (R01776, EC 2.3.1.31). Catalysed by homoserine O-acetyltransferase/O-succinyltransferase: C0V82_11685.
  Quinate <=> 3-Dehydroquinate. Quinate + NAD+ <=> 3-Dehydroquinate + NADH + H+ (R01872, EC 1.1.1.24). Catalysed by quinate/shikimate dehydrogenase (NAD+): C0V82_17955.
  D-Glucosamine <=> D-Glucosamine 6-phosphate. ATP + D-Glucosamine <=> ADP + D-Glucosamine 6-phosphate (R01961, EC 2.7.1.8). Catalysed by glucosamine kinase: C0V82_15570.
  Imidazole-4-acetaldehyde <=> Imidazole-4-acetate. Imidazole-4-acetaldehyde + NAD+ + H2O <=> Imidazole-4-acetate + NADH + H+ (R04065, EC 1.2.1.3). Catalysed by aldehyde dehydrogenase (NAD+): C0V82_19360, C0V82_19835.
  N-Methylhistamine <=> Methylimidazole acetaldehyde. N-Methylhistamine + H2O + Oxygen <=> Methylimidazole acetaldehyde + Ammonia + Hydrogen peroxide (R04674, EC 1.4.3.4). Catalysed by monoamine oxidase: C0V82_13300, C0V82_17355.
  Nicotinamide-beta-riboside <=> Nicotinamide D-ribonucleotide. Nicotinamide D-ribonucleotide + H2O <=> Nicotinamide-beta-riboside + Orthophosphate (R02323, EC 3.1.3.5). Catalysed by 5'/3'-nucleotidase: C0V82_03800, C0V82_04105.
  Nicotinamide D-ribonucleotide <=> NAD+. NAD+ + H2O <=> AMP + Nicotinamide D-ribonucleotide (R00103, EC 3.6.1.22, 3.6.1.9). Catalysed by NAD+ diphosphatase: C0V82_19550; nucleoside triphosphate diphosphatase: C0V82_04560.
  Nicotinamide D-ribonucleotide <=> NAD+. ATP + Nicotinamide D-ribonucleotide <=> Diphosphate + NAD+ (R00137, EC 2.7.7.18). Catalysed by nicotinate-nucleotide adenylyltransferase: C0V82_04750.
  Nicotinamide D-ribonucleotide <=> Nicotinate D-ribonucleotide. Nicotinamide D-ribonucleotide + H2O <=> Nicotinate D-ribonucleotide + Ammonia (R02322, EC 3.5.1.42). Catalysed by nicotinamide-nucleotide amidase: C0V82_04650.
  L-Rhamnofuranose <=> L-Rhamnono-1,4-lactone. L-Rhamnofuranose + NAD+ <=> L-Rhamnono-1,4-lactone + NADH + H+ (R03942, EC 1.1.1.173). Catalysed by L-rhamnose 1-dehydrogenase: C0V82_24320.
  L-Rhamnonate <=> 2-Dehydro-3-deoxy-L-rhamnonate. L-Rhamnonate <=> 2-Dehydro-3-deoxy-L-rhamnonate + H2O (R03774, EC 4.2.1.90). Catalysed by L-rhamnonate dehydratase: C0V82_24315.
  2-Dehydro-3-deoxy-L-rhamnonate <=> 2,4-Diketo-3-deoxy-L-fuconate. 2-Dehydro-3-deoxy-L-rhamnonate + NAD+ <=> 2,4-Diketo-3-deoxy-L-fuconate + NADH + H+ (R11339, EC 1.1.1.401). Catalysed by 2-dehydro-3-deoxy-L-rhamnonate dehydrogenase (NAD+): C0V82_17100, C0V82_24305.
  2,4-Diketo-3-deoxy-L-fuconate <=> (S)-Lactate. 2,4-Diketo-3-deoxy-L-fuconate + H2O <=> (S)-Lactate + Pyruvate (R10691, EC 3.7.1.26). Catalysed by 2,4-didehydro-3-deoxy-L-rhamnonate hydrolase: C0V82_19665, C0V82_24310.
  Deoxycytidine <=> Deoxyuridine. Deoxycytidine + H2O <=> Deoxyuridine + Ammonia (R02485, EC 3.5.4.5). Catalysed by cytidine deaminase: cdd.
  Deoxyuridine <=> dUMP. ATP + Deoxyuridine <=> ADP + dUMP (R02099, EC 2.7.1.21). Catalysed by thymidine kinase: C0V82_16530.
  Deoxyuridine <=> dUMP. dUMP + H2O <=> Deoxyuridine + Orthophosphate (R02102, EC 3.1.3.5, 3.1.3.89). Catalysed by 5'/3'-nucleotidase: C0V82_03800, C0V82_04105; 5'-nucleotidase: C0V82_21840.
  Deoxyuridine <=> Uracil. Deoxyuridine + Orthophosphate <=> Uracil + 2-Deoxy-D-ribose 1-phosphate (R02484, EC 2.4.2.4). Catalysed by thymidine phosphorylase: deoA, C0V82_25280.
  (R)-Lactaldehyde <=> Methylglyoxal. (R)-Lactaldehyde + NAD+ <=> Methylglyoxal + NADH + H+ (R02527, EC 1.1.1.79). Catalysed by glyoxylate/hydroxypyruvate reductase: C0V82_19310, C0V82_23870.
  (R)-S-Lactoylglutathione <=> Methylglyoxal. (R)-S-Lactoylglutathione <=> Glutathione + Methylglyoxal (R02530, EC 4.4.1.5). Catalysed by lactoylglutathione lyase: C0V82_07975, C0V82_11365.
  beta-D-Fructose 6-phosphate <=> alpha-D-Glucose 6-phosphate. alpha-D-Glucose 6-phosphate <=> beta-D-Fructose 6-phosphate (R02740, EC 5.3.1.9). Catalysed by glucose-6-phosphate isomerase: C0V82_05065.
  2-Deoxy-D-ribose 5-phosphate <=> D-Glyceraldehyde 3-phosphate. 2-Deoxy-D-ribose 5-phosphate <=> D-Glyceraldehyde 3-phosphate + Acetaldehyde (R01066, EC 4.1.2.4). Catalysed by deoxyribose-phosphate aldolase: deoC (C0V82_15415).
  2-Deoxy-D-ribose 5-phosphate <=> Deoxyribose. 2-Deoxy-D-ribose 5-phosphate + ADP <=> Deoxyribose + ATP (R02750, EC 2.7.1.15). Catalysed by ribokinase: C0V82_23515.
  3-Oxoacyl-[acyl-carrier protein] <=> (3R)-3-Hydroxyacyl-[acyl-carrier protein]. (3R)-3-Hydroxyacyl-[acyl-carrier protein] + NADP+ <=> 3-Oxoacyl-[acyl-carrier protein] + NADPH + H+ (R02767, EC 1.1.1.100). Catalysed by 3-oxoacyl-[acyl-carrier protein] reductase: C0V82_02855, C0V82_09250, C0V82_11460, C0V82_16640, C0V82_22430.
  (3R)-3-Hydroxyacyl-[acyl-carrier protein] <=> trans-2,3-Dehydroacyl-[acyl-carrier protein]. (3R)-3-Hydroxyacyl-[acyl-carrier protein] <=> trans-2,3-Dehydroacyl-[acyl-carrier protein] + H2O (R10208, EC 4.2.1.59). Catalysed by 3-hydroxyacyl-[acyl-carrier-protein] dehydratase: fabZ.
  UDP-N-acetylmuramoyl-L-alanine <=> UDP-N-acetylmuramoyl-L-alanyl-D-glutamate. ATP + UDP-N-acetylmuramoyl-L-alanine + D-Glutamate <=> ADP + Orthophosphate + UDP-N-acetylmuramoyl-L-alanyl-D-glutamate (R02783, EC 6.3.2.9). Catalysed by UDP-N-acetylmuramoylalanine--D-glutamate ligase: C0V82_07500.
  UDP-N-acetylmuramoyl-L-alanyl-gamma-D-glutamyl-L-lysine <=> UDPMurNAc(oyl-L-Ala-D-gamma-Glu-L-Lys-D-Ala-D-Ala). ATP + UDP-N-acetylmuramoyl-L-alanyl-gamma-D-glutamyl-L-lysine + D-Alanyl-D-alanine <=> ADP + Orthophosphate + UDPMurNAc(oyl-L-Ala-D-gamma-Glu-L-Lys-D-Ala-D-Ala) (R04573, EC 6.3.2.10). Catalysed by UDP-N-acetylmuramoyl-tripeptide--D-alanyl-D-alanine ligase: C0V82_07490.
  UDPMurNAc(oyl-L-Ala-D-gamma-Glu-L-Lys-D-Ala-D-Ala) <=> MurAc(oyl-L-Ala-D-gamma-Glu-L-Lys-D-Ala-D-Ala)-diphospho-undecaprenol. UDPMurNAc(oyl-L-Ala-D-gamma-Glu-L-Lys-D-Ala-D-Ala) + di-trans,poly-cis-Undecaprenyl phosphate <=> UMP + MurAc(oyl-L-Ala-D-gamma-Glu-L-Lys-D-Ala-D-Ala)-diphospho-undecaprenol (R05629, EC 2.7.8.13). Catalysed by phospho-N-acetylmuramoyl-pentapeptide-transferase: C0V82_07495.
  MurAc(oyl-L-Ala-D-gamma-Glu-L-Lys-D-Ala-D-Ala)-diphospho-undecaprenol <=> Undecaprenyl-diphospho-N-acetylmuramoyl-(N-acetylglucosamine)-L-alanyl-gamma-D-glutamyl-L-lysyl-D-alanyl-D-alanine. MurAc(oyl-L-Ala-D-gamma-Glu-L-Lys-D-Ala-D-Ala)-diphospho-undecaprenol + UDP-N-acetyl-alpha-D-glucosamine <=> Undecaprenyl-diphospho-N-acetylmuramoyl-(N-acetylglucosamine)-L-alanyl-gamma-D-glutamyl-L-lysyl-D-alanyl-D-alanine + UDP (R05662, EC 2.4.1.227). Catalysed by UDP-N-acetylglucosamine--N-acetylmuramyl-(pentapeptide) pyrophosphoryl-undecaprenol N-acetylglucosamine transferase: murG.
  XTP <=> Xanthosine 5'-phosphate. XTP + H2O <=> Xanthosine 5'-phosphate + Diphosphate (R02720, EC 3.6.1.66). Catalysed by XTP/dITP diphosphohydrolase: rdgB.
  5-Hydroxyindoleacetaldehyde <=> Serotonin. Serotonin + H2O + Oxygen <=> 5-Hydroxyindoleacetaldehyde + Ammonia + Hydrogen peroxide (R02908, EC 1.4.3.4). Catalysed by monoamine oxidase: C0V82_13300, C0V82_17355.
  Pantetheine <=> Pantetheine 4'-phosphate. ATP + Pantetheine <=> ADP + Pantetheine 4'-phosphate (R02971, EC 2.7.1.33). Catalysed by type III pantothenate kinase: C0V82_00860.
  UDP-N-acetylmuramoyl-L-alanine <=> UDP-N-acetylmuramate. ATP + UDP-N-acetylmuramate + L-Alanine <=> ADP + Orthophosphate + UDP-N-acetylmuramoyl-L-alanine (R03193, EC 6.3.2.8). Catalysed by UDP-N-acetylmuramate--alanine ligase: C0V82_07520.
  4-Trimethylammoniobutanal <=> 4-Trimethylammoniobutanoate. 4-Trimethylammoniobutanal + NAD+ + H2O <=> 4-Trimethylammoniobutanoate + NADH + H+ (R03283, EC 1.2.1.3). Catalysed by aldehyde dehydrogenase (NAD+): C0V82_19360, C0V82_19835.
  2',3'-Cyclic AMP <=> 3'-AMP. 2',3'-Cyclic AMP + H2O <=> 3'-AMP (R03537, EC 3.1.4.16). Catalysed by 2',3'-cyclic-nucleotide 2'-phosphodiesterase / 3'-nucleotidase: C0V82_21505; 2',3'-cyclic-nucleotide 2'-phosphodiesterase: C0V82_02575.
  3'-AMP <=> Adenosine. 3'-AMP + H2O <=> Adenosine + Orthophosphate (R01562, EC 3.1.3.6). Catalysed by 2',3'-cyclic-nucleotide 2'-phosphodiesterase / 3'-nucleotidase: C0V82_21505; 5'/3'-nucleotidase: C0V82_03800, C0V82_04105.
  2',3'-Cyclic UMP <=> 3'-UMP. 2',3'-Cyclic UMP + H2O <=> 3'-UMP (R03538, EC 3.1.4.16). Catalysed by 2',3'-cyclic-nucleotide 2'-phosphodiesterase / 3'-nucleotidase: C0V82_21505; 2',3'-cyclic-nucleotide 2'-phosphodiesterase: C0V82_02575.
  3'-UMP <=> Uridine. 3'-UMP + H2O <=> Uridine + Orthophosphate (R01877, EC 3.1.3.6). Catalysed by 2',3'-cyclic-nucleotide 2'-phosphodiesterase / 3'-nucleotidase: C0V82_21505; 5'/3'-nucleotidase: C0V82_03800, C0V82_04105.
  Carbamate <=> Carbamoyl phosphate. ATP + Carbamate <=> ADP + Carbamoyl phosphate (R01395, EC 6.3.5.5). Catalysed by carbamoyl-phosphate synthase large subunit: C0V82_06555; carbamoyl-phosphate synthase small subunit: C0V82_06690.
  D-Allose 6-phosphate <=> D-Allulose 6-phosphate (R09030, EC 5.3.1.6). Catalysed by ribose 5-phosphate isomerase B: rpiB.
  L-Selenocysteine <=> L-Alanine + Hydrogen selenide. L-Selenocysteine + Reduced acceptor <=> Hydrogen selenide + L-Alanine + Acceptor (R03599, EC 4.4.1.16). Catalysed by cysteine desulfurase / selenocysteine lyase: C0V82_10955.
  5,6-Dihydroxyindole <=> Indole-5,6-quinone. 2 5,6-Dihydroxyindole + Oxygen <=> 2 Indole-5,6-quinone + 2 H2O (R04884, EC 1.14.18.1). Catalysed by tyrosinase: C0V82_25060.
  Aminoacetone <=> Methylglyoxal. Aminoacetone + H2O + Oxygen <=> Methylglyoxal + Ammonia + Hydrogen peroxide (R02529, EC 1.4.3.4). Catalysed by monoamine oxidase: C0V82_13300, C0V82_17355.
  Phylloquinone <=> Phylloquinol. Phylloquinone + NADH + H+ <=> Phylloquinol + NAD+ (R03816, EC 1.6.5.2). Catalysed by NAD(P)H dehydrogenase (quinone): C0V82_15815, C0V82_22530.
  Glutaminyl-tRNA <=> L-Glutamyl-tRNA(Gln). Glutaminyl-tRNA + L-Glutamate + Orthophosphate + ADP <=> L-Glutamyl-tRNA(Gln) + L-Glutamine + ATP + H2O (R03905, EC 6.3.5.7). Catalysed by aspartyl-tRNA(Asn)/glutamyl-tRNA(Gln) amidotransferase subunit A: gatA (C0V82_07895), C0V82_25090; aspartyl-tRNA(Asn)/glutamyl-tRNA(Gln) amidotransferase subunit B: gatB (C0V82_05165); aspartyl-tRNA(Asn)/glutamyl-tRNA(Gln) amidotransferase subunit C: C0V82_07900.
  2',3'-Cyclic CMP <=> 3'-CMP. 2',3'-Cyclic CMP + H2O <=> 3'-CMP (R03929, EC 3.1.4.16). Catalysed by 2',3'-cyclic-nucleotide 2'-phosphodiesterase / 3'-nucleotidase: C0V82_21505; 2',3'-cyclic-nucleotide 2'-phosphodiesterase: C0V82_02575.
  3'-CMP <=> Cytidine. 3'-CMP + H2O <=> Cytidine + Orthophosphate (R02370, EC 3.1.3.6). Catalysed by 2',3'-cyclic-nucleotide 2'-phosphodiesterase / 3'-nucleotidase: C0V82_21505; 5'/3'-nucleotidase: C0V82_03800, C0V82_04105.
  3-Hydroxyisovaleryl-CoA <=> 3-Methylcrotonyl-CoA. 3-Hydroxyisovaleryl-CoA <=> 3-Methylcrotonyl-CoA + H2O (R04137, EC 4.2.1.17). Catalysed by enoyl-CoA hydratase: C0V82_23500.
  alpha-D-Galactosyl-(1->4)-beta-D-galactosyl-(1->4)-beta-D-glucosyl-(1<->1)-ceramide <=> Lactosylceramide. alpha-D-Galactosyl-(1->4)-beta-D-galactosyl-(1->4)-beta-D-glucosyl-(1<->1)-ceramide + H2O <=> D-Galactose + Lactosylceramide (R03618, EC 3.2.1.22). Catalysed by alpha-galactosidase: C0V82_25130.
  (2S,3S)-3-Hydroxy-2-methylbutanoyl-CoA <=> 2-Methylbut-2-enoyl-CoA. (2S,3S)-3-Hydroxy-2-methylbutanoyl-CoA <=> 2-Methylbut-2-enoyl-CoA + H2O (R04204, EC 4.2.1.17). Catalysed by enoyl-CoA hydratase: C0V82_23500.
  2-Methylbut-2-enoyl-CoA <=> (S)-2-Methylbutanoyl-CoA. (S)-2-Methylbutanoyl-CoA + Acceptor <=> 2-Methylbut-2-enoyl-CoA + Reduced acceptor (R03172, EC 1.3.8.1, 1.3.8.7). Catalysed by butyryl-CoA dehydrogenase: C0V82_19395; acyl-CoA dehydrogenase: C0V82_15000.
  2-Hydroxy-2-hydropyrone-4,6-dicarboxylate <=> 2-Pyrone-4,6-dicarboxylate. 2-Hydroxy-2-hydropyrone-4,6-dicarboxylate + NAD+ <=> 2-Pyrone-4,6-dicarboxylate + NADH + H+ (R04278, EC 1.1.1.312). Catalysed by 2-hydroxy-4-carboxymuconate semialdehyde hemiacetal dehydrogenase: C0V82_22505.
  2-Pyrone-4,6-dicarboxylate <=> (1E)-4-Oxobut-1-ene-1,2,4-tricarboxylate. 2-Pyrone-4,6-dicarboxylate + H2O <=> (1E)-4-Oxobut-1-ene-1,2,4-tricarboxylate (R04277, EC 3.1.1.57). Catalysed by 2-pyrone-4,6-dicarboxylate lactonase: C0V82_22465.
  (1E)-4-Oxobut-1-ene-1,2,4-tricarboxylate <=> (1E,3E)-4-Hydroxybuta-1,3-diene-1,2,4-tricarboxylate (R07839, EC 5.3.2.8). Catalysed by 4-oxalomesaconate tautomerase: C0V82_22470.
  2-Hydroxy-2-hydropyrone-4,6-dicarboxylate <=> 2-Pyrone-4,6-dicarboxylate. 2-Hydroxy-2-hydropyrone-4,6-dicarboxylate + NADP+ <=> 2-Pyrone-4,6-dicarboxylate + NADPH + H+ (R04279, EC 1.1.1.312). Catalysed by 2-hydroxy-4-carboxymuconate semialdehyde hemiacetal dehydrogenase: C0V82_22505.
  4-Carboxy-4-hydroxy-2-oxoadipate <=> (1E)-4-Oxobut-1-ene-1,2,4-tricarboxylate. 4-Carboxy-4-hydroxy-2-oxoadipate <=> (1E)-4-Oxobut-1-ene-1,2,4-tricarboxylate + H2O (R04478, EC 4.2.1.83). Catalysed by 4-oxalmesaconate hydratase: C0V82_20155, C0V82_22490.
  3-(3-Hydroxyphenyl)propanoic acid <=> 3-(2,3-Dihydroxyphenyl)propanoate. 3-(3-Hydroxyphenyl)propanoic acid + Oxygen + NADH + H+ <=> 3-(2,3-Dihydroxyphenyl)propanoate + H2O + NAD+ (R06786, EC 1.14.13.127). Catalysed by 3-(3-hydroxy-phenyl)propionate hydroxylase: C0V82_19750.
  Phenylpropanoate <=> cis-3-(Carboxy-ethyl)-3,5-cyclo-hexadiene-1,2-diol. Phenylpropanoate + Oxygen + NADH + H+ <=> cis-3-(Carboxy-ethyl)-3,5-cyclo-hexadiene-1,2-diol + NAD+ (R06782, EC 1.14.12.19). Catalysed by 3-phenylpropionate/trans-cinnamate dioxygenase ferredoxin reductase component: C0V82_25540; 3-phenylpropionate/trans-cinnamate dioxygenase ferredoxin component: C0V82_25775.
  5-Hydroxyindoleacetaldehyde <=> 5-Hydroxyindoleacetate. 5-Hydroxyindoleacetaldehyde + NAD+ + H2O <=> 5-Hydroxyindoleacetate + H+ + NADH (R04903, EC 1.2.1.3). Catalysed by aldehyde dehydrogenase (NAD+): C0V82_19360, C0V82_19835.
  5-Hydroxykynurenamine <=> 4,6-Dihydroxyquinoline. 5-Hydroxykynurenamine + H2O + Oxygen <=> 4,6-Dihydroxyquinoline + Ammonia + Hydrogen peroxide + H2O (R04908, EC 1.4.3.4). Catalysed by monoamine oxidase: C0V82_13300, C0V82_17355.
  Se-Methyl-L-selenocysteine <=> Methaneselenol. Se-Methyl-L-selenocysteine + H2O <=> Pyruvate + Ammonia + Methaneselenol (R09366, EC 4.4.1.1). Catalysed by cystathionine gamma-lyase: C0V82_08120.
  L-Selenocystathionine <=> Selenohomocysteine. L-Selenocystathionine + H2O <=> Selenohomocysteine + Ammonia + Pyruvate (R04941, EC 4.4.1.13). Catalysed by cysteine-S-conjugate beta-lyase: metC.
  Selenohomocysteine <=> L-Selenomethionine. Selenohomocysteine + 5-Methyltetrahydropteroyltri-L-glutamate <=> L-Selenomethionine + Tetrahydropteroyltri-L-glutamate (R09365, EC 2.1.1.13, 2.1.1.14). Catalysed by 5-methyltetrahydrofolate--homocysteine methyltransferase: C0V82_01650, C0V82_01655; 5-methyltetrahydropteroyltriglutamate--homocysteine methyltransferase: C0V82_17985.
  L-Selenomethionine <=> Methaneselenol. L-Selenomethionine + H2O <=> Methaneselenol + Ammonia + 2-Oxobutanoate (R04770, EC 4.4.1.1). Catalysed by cystathionine gamma-lyase: C0V82_08120.
  L-Selenomethionine <=> Selenomethionyl-tRNA(Met). ATP + L-Selenomethionine + tRNA(Met) <=> AMP + Diphosphate + Selenomethionyl-tRNA(Met) (R04773, EC 6.1.1.10). Catalysed by methionyl-tRNA synthetase: C0V82_04155.
  2',3'-Cyclic GMP <=> Guanosine 3'-phosphate. 2',3'-Cyclic GMP + H2O <=> Guanosine 3'-phosphate (R05135, EC 3.1.4.16). Catalysed by 2',3'-cyclic-nucleotide 2'-phosphodiesterase / 3'-nucleotidase: C0V82_21505; 2',3'-cyclic-nucleotide 2'-phosphodiesterase: C0V82_02575.
  Guanosine 3'-phosphate <=> Guanosine. Guanosine 3'-phosphate + H2O <=> Guanosine + Orthophosphate (R02148, EC 3.1.3.6). Catalysed by 2',3'-cyclic-nucleotide 2'-phosphodiesterase / 3'-nucleotidase: C0V82_21505; 5'/3'-nucleotidase: C0V82_03800, C0V82_04105.
  Ethanol <=> Acetaldehyde. Ethanol + 2 Ferricytochrome c <=> 2 Ferrocytochrome c + Acetaldehyde + 2 H+ (R05198, EC 1.1.2.8). Catalysed by alcohol dehydrogenase (cytochrome c): C0V82_05445, C0V82_05455.
  trans-3-Chloroacrylic acid <=> trans-3-Chloroallyl aldehyde. trans-3-Chloroallyl aldehyde + H2O <=> trans-3-Chloroacrylic acid + 2 H+ (R05237, EC 1.2.1.3). Catalysed by aldehyde dehydrogenase (NAD+): C0V82_19360, C0V82_19835.
  trans-3-Chloroallyl aldehyde <=> trans-3-Chloro-2-propene-1-ol. trans-3-Chloro-2-propene-1-ol + NAD+ <=> trans-3-Chloroallyl aldehyde + NADH + H+ (R05233, EC 1.1.1.1). Catalysed by S-(hydroxymethyl)glutathione dehydrogenase / alcohol dehydrogenase: C0V82_23695.
  cis-3-Chloroacrylic acid <=> cis-3-Chloroallyl aldehyde. cis-3-Chloroallyl aldehyde + H2O <=> cis-3-Chloroacrylic acid + 2 H+ (R05238, EC 1.2.1.3). Catalysed by aldehyde dehydrogenase (NAD+): C0V82_19360, C0V82_19835.
  cis-3-Chloroallyl aldehyde <=> cis-3-Chloro-2-propene-1-ol. cis-3-Chloro-2-propene-1-ol + NAD+ <=> cis-3-Chloroallyl aldehyde + NADH + H+ (R05234, EC 1.1.1.1). Catalysed by S-(hydroxymethyl)glutathione dehydrogenase / alcohol dehydrogenase: C0V82_23695.
  Chloroacetic acid <=> Chloroacetaldehyde. Chloroacetaldehyde + NAD+ + H2O <=> Chloroacetic acid + NADH + H+ (R05286, EC 1.2.1.3). Catalysed by aldehyde dehydrogenase (NAD+): C0V82_19360, C0V82_19835.
  Chloroacetaldehyde <=> 2-Chloroethanol. 2-Chloroethanol + 2 Ferricytochrome c <=> Chloroacetaldehyde + 2 Ferrocytochrome c + 2 H+ (R05285, EC 1.1.2.8). Catalysed by alcohol dehydrogenase (cytochrome c): C0V82_05445, C0V82_05455.
  Chloroacetic acid <=> Glycolate. Chloroacetic acid + H2O <=> Glycolate + Hydrochloric acid (R05287, EC 3.8.1.2). Catalysed by 2-haloacid dehalogenase: C0V82_19315.
  cis-2-Chloro-4-carboxymethylenebut-2-en-1,4-olide <=> 2-Chloromaleylacetate. cis-2-Chloro-4-carboxymethylenebut-2-en-1,4-olide + H2O <=> 2-Chloromaleylacetate (R05511, EC 3.1.1.45). Catalysed by carboxymethylenebutenolidase: C0V82_04400, C0V82_11965, C0V82_22370.
  L-Allothreonine <=> Glycine. L-Allothreonine <=> Glycine + Acetaldehyde (R06171, EC 4.1.2.48). Catalysed by threonine aldolase: C0V82_00085.
  (R,R)-Tartaric acid <=> 2-Hydroxy-3-oxosuccinate. (R,R)-Tartaric acid + NAD+ <=> 2-Hydroxy-3-oxosuccinate + NADH + H+ (R06180, EC 1.1.1.93). Catalysed by tartrate dehydrogenase/decarboxylase / D-malate dehydrogenase: C0V82_19375.
  4-Fluoromuconolactone <=> 2-Maleylacetate. 4-Fluoromuconolactone + H2O <=> 2-Maleylacetate + Hydrofluoric acid (R08121, EC 3.1.1.45). Catalysed by carboxymethylenebutenolidase: C0V82_04400, C0V82_11965, C0V82_22370.
  Chlorophyll b <=> Chlorophyllide b. Chlorophyllide b + Phytyl diphosphate <=> Chlorophyll b + Diphosphate (R09067, EC 2.5.1.62). Catalysed by chlorophyll/bacteriochlorophyll a synthase: C0V82_18035.
  1D-chiro-Inositol <=> 1-Keto-D-chiro-inositol. 1D-chiro-Inositol + NAD+ <=> 1-Keto-D-chiro-inositol + NADH + H+ (R09951, EC 1.1.1.369). Catalysed by myo-inositol 2-dehydrogenase / D-chiro-inositol 1-dehydrogenase: iolG, C0V82_17530.
  Linamarin <=> Acetone cyanohydrin. Linamarin + H2O <=> Acetone cyanohydrin + beta-D-Glucose (R10040, EC 3.2.1.21). Catalysed by beta-glucosidase: C0V82_07120, C0V82_18415, C0V82_18625, C0V82_18860, C0V82_18865, C0V82_19500, C0V82_19770, C0V82_23620, C0V82_25370; beta-glucosidase: C0V82_07365, C0V82_18285.
  2-Dehydro-3-deoxy-L-fuconate <=> 2,4-Diketo-3-deoxy-L-fuconate. 2-Dehydro-3-deoxy-L-fuconate + NAD+ <=> 2,4-Diketo-3-deoxy-L-fuconate + NADH + H+ (R10690, EC 1.1.1.434). Catalysed by 2-dehydro-3-deoxy-L-fuconate 4-dehydrogenase: C0V82_19660.
  L-Rhamnose <=> L-Rhamnono-1,4-lactone. L-Rhamnose + NADP+ <=> L-Rhamnono-1,4-lactone + NADPH + H+ (R10788, EC 1.1.1.377, 1.1.1.378). Catalysed by L-rhamnose 1-dehydrogenase: C0V82_24320.
  L-Allothreonine <=> L-2-Amino-3-oxobutanoic acid. L-Allothreonine + NADP+ <=> L-2-Amino-3-oxobutanoic acid + NADPH + H+ (R10851, EC 1.1.1.381). Catalysed by 3-hydroxy acid dehydrogenase / malonic semialdehyde reductase: C0V82_04565.
  (S)-2-Aminobutanoate <=> 2-Oxobutanoate. (S)-2-Aminobutanoate + 2-Oxoglutarate <=> 2-Oxobutanoate + L-Glutamate (R10991, EC 2.6.1.42). Catalysed by branched-chain amino acid aminotransferase: C0V82_00220, C0V82_04075.
  (S)-2-Aminobutanoate <=> gamma-L-Glutamyl-L-2-aminobutyrate. ATP + L-Glutamate + (S)-2-Aminobutanoate <=> ADP + Orthophosphate + gamma-L-Glutamyl-L-2-aminobutyrate (R10993, EC 6.3.2.2). Catalysed by glutamate---cysteine ligase: C0V82_00110.
  gamma-L-Glutamyl-L-2-aminobutyrate <=> Ophthalmate. ATP + gamma-L-Glutamyl-L-2-aminobutyrate + Glycine <=> ADP + Orthophosphate + Ophthalmate (R10994, EC 6.3.2.3). Catalysed by glutathione synthase: C0V82_11980.
  L-Rhamnose <=> L-Rhamnono-1,4-lactone. L-Rhamnose + NAD+ <=> L-Rhamnono-1,4-lactone + NADH + H+ (R10995, EC 1.1.1.378). Catalysed by L-rhamnose 1-dehydrogenase: C0V82_24320.
  H. pylori KDO2-lipid IVA <=> Stearoyl-KDO2-lipid IVA. Octadecanoyl-[acyl-carrier protein] + H. pylori KDO2-lipid IVA <=> Stearoyl-KDO2-lipid IVA + Acyl-carrier protein (R12193, EC 2.3.1.-). Catalysed by Kdo2-lipid IVA lauroyltransferase/acyltransferase: C0V82_06635.
  Acyl-[acyl-carrier protein] <=> Acyl phosphate. Acyl-[acyl-carrier protein] + Orthophosphate <=> Acyl phosphate + Acyl-carrier protein (R12240, EC 2.3.1.274). Catalysed by phosphate acyltransferase: C0V82_19035.
  Daidzin <=> Daidzein. Daidzin + H2O <=> Daidzein + beta-D-Glucose (R13051, EC 3.2.1.21). Catalysed by beta-glucosidase: C0V82_07120, C0V82_18415, C0V82_18625, C0V82_18860, C0V82_18865, C0V82_19500, C0V82_19770, C0V82_23620, C0V82_25370; beta-glucosidase: C0V82_07365, C0V82_18285.
  Acyl-[acyl-carrier protein] + Malonyl-[acyl-carrier protein] <=> 3-Oxoacyl-[acyl-carrier protein] + CO2 + Acyl-carrier protein (R02768, EC 2.3.1.179). Catalysed by 3-oxoacyl-[acyl-carrier-protein] synthase II: fabF.

Other genes on the map
  ccoN (C0V82_20755): cytochrome-c oxidase, cbb3-type subunit I [K00404; EC 7.1.1.9]
  ccoN (C0V82_21620): cytochrome-c oxidase, cbb3-type subunit I [K00404; EC 7.1.1.9]
  ccoO (C0V82_20760): cytochrome-c oxidase, cbb3-type subunit II [K00405]
  ccoO (C0V82_21615): cytochrome-c oxidase, cbb3-type subunit II [K00405]
  ccoP (C0V82_20770): cytochrome-c oxidase, cbb3-type subunit III [K00406]
  ccoP (C0V82_21605): cytochrome-c oxidase, cbb3-type subunit III [K00406]
  C0V82_20765: CcoQ/FixQ family Cbb3-type cytochrome c oxidase assembly chaperone [K00407]
  C0V82_21610: cbb3-type cytochrome c oxidase subunit 3 [K00407]
  petA (C0V82_09855): ubiquinol-cytochrome c reductase iron-sulfur subunit [K00411; EC 7.1.1.8]
  C0V82_09860: cytochrome b [K00412]
  C0V82_09865: cytochrome c1 [K00413]
  C0V82_05220: cytochrome bd-I oxidase subunit CydX [K00424; EC 7.1.1.7]
  C0V82_00025: acyl-CoA desaturase [K00507; EC 1.14.19.1]
  C0V82_06775: F0F1 ATP synthase subunit A [K02108]
  atpB (C0V82_20510): ATP synthase F0 subunit A [K02108]
  C0V82_06760: F0F1 ATP synthase subunit B [K02109]
  C0V82_06765: ATPase [K02109]
  C0V82_20500: hypothetical protein [K02109]
  C0V82_06770: F0F1 ATP synthase subunit C [K02110]
  atpE (C0V82_20505): ATP synthase F0 subunit C [K02110]
  C0V82_00625: F0F1 ATP synthase subunit alpha [K02111; EC 7.1.2.2, 7.2.2.1]
  C0V82_20495: F0F1 ATP synthase subunit alpha [K02111; EC 7.1.2.2, 7.2.2.1]
  atpD (C0V82_00635): F0F1 ATP synthase subunit beta [K02112; EC 7.1.2.2, 7.2.2.1]
  C0V82_20530: F0F1 ATP synthase subunit beta [K02112; EC 7.1.2.2, 7.2.2.1]
  C0V82_00620: F0F1 ATP synthase subunit delta [K02113]
  atpC (C0V82_00640): ATP synthase F1 subunit epsilon [K02114]
  C0V82_20525: F0F1 ATP synthase subunit epsilon [K02114]
  C0V82_00630: F0F1 ATP synthase subunit gamma [K02115]
  C0V82_06735: cytochrome c oxidase assembly protein [K02258]
  ctaD (C0V82_06745): cytochrome c oxidase subunit I [K02274; EC 7.1.1.9]
  coxB (C0V82_06750): cytochrome c oxidase subunit II [K02275; EC 7.1.1.9]
  C0V82_06730: cytochrome c oxidase subunit 3 [K02276; EC 7.1.1.9]
  C0V82_07480: penicillin-binding protein [K03587; EC 3.4.16.4]
  C0V82_10675: monofunctional biosynthetic peptidoglycan transglycosylase [K03814; EC 2.4.99.28]
  C0V82_19015: Rieske (2Fe-2S) protein [K03862; EC 1.14.13.82]
  C0V82_19005: oxidoreductase [K03863]
  C0V82_05375: FAD-dependent oxidoreductase [K03885; EC 1.6.5.9]
  C0V82_01985: carboxypeptidase [K05366; EC 2.4.99.28, 3.4.16.4]
  C0V82_05035: penicillin-binding protein [K05366; EC 2.4.99.28, 3.4.16.4]
  pbpC (C0V82_01585): penicillin-binding protein 1C [K05367; EC 2.4.99.28]
  mrdA (C0V82_06835): penicillin-binding protein 2 [K05515; EC 3.4.16.4]
  C0V82_04140: D-alanyl-D-alanine carboxypeptidase [K07258; EC 3.4.16.4]
  C0V82_09090: D-alanyl-D-alanine carboxypeptidase [K07258; EC 3.4.16.4]
  C0V82_12860: cytochrome c family protein [K08738]
  C0V82_16740: cytochrome C [K08738]
  C0V82_16955: cytochrome c family protein [K08738]
  C0V82_17465: cytochrome c family protein [K08738]
  C0V82_18010: cytochrome c family protein [K08738]
  C0V82_01445: alpha-glucosidase [K15922; EC 3.2.1.199]
  C0V82_06325: epimerase [K28561; EC 1.-.-.-]

Modules complete in this genome
  Valine/isoleucine biosynthesis, pyruvate => valine / 2-oxobutanoate => isoleucine (M00019)
  Serine biosynthesis, glycerate-3P => serine (M00020)
  Cysteine biosynthesis, serine => cysteine (M00021)
  Shikimate pathway, phosphoenolpyruvate + erythrose-4P => chorismate (M00022)
  Tryptophan biosynthesis, chorismate => tryptophan (M00023)
  Phenylalanine biosynthesis, chorismate => phenylpyruvate => phenylalanine (M00024)
  Tetrahydrofolate biosynthesis, GTP => THF (M00126)
  C10-C20 isoprenoid biosynthesis, bacteria (M00364)
  Histidine biosynthesis, PRPP => histidine (M00026)
  Ornithine biosynthesis, glutamate => ornithine (M00028)
  Methionine degradation (M00035)
  De novo purine biosynthesis, PRPP + glutamine => IMP (M00048)
  Adenine ribonucleotide biosynthesis, IMP => ADP,ATP (M00049)
  Guanine ribonucleotide biosynthesis, IMP => GDP,GTP (M00050)
  Pyrimidine ribonucleotide biosynthesis, UMP => UDP/UTP,CDP/CTP (M00052)
  Cytochrome c oxidase, cbb3-type (M00156)
  Polyamine biosynthesis, arginine => ornithine => putrescine (M00134)
  Ectoine biosynthesis, aspartate => ectoine (M00033)
  Deoxyribonucleotide biosynthesis, ADP/GDP/CDP/UDP => dATP/dGTP/dCTP/dUTP (M00053)
  Tyrosine biosynthesis, chorismate => arogenate => tyrosine (M00040)
  beta-Oxidation, acyl-CoA synthesis (M00086)
  Glucuronate degradation, glucuronate => pyruvate + glyceraldehyde-3P (M00061)
  ADP-LDmanHep biosynthesis, sedoheptulose-7P => ADP-LDmanHep (M00064)
  Cytochrome bd ubiquinol oxidase (M00153)
  Cysteine biosynthesis, homocysteine + serine => cysteine (M00338)
  Tyrosine degradation, tyrosine => homogentisate (M00044)
  Histidine degradation, histidine => N-formiminoglutamate => glutamate (M00045)
  NADH:quinone oxidoreductase, prokaryotes (M00144)
  Succinate dehydrogenase, prokaryotes (M00149)
  Citrate cycle, first carbon oxidation, oxaloacetate => 2-oxoglutarate (M00010)
  Citrate cycle, second carbon oxidation, 2-oxoglutarate => oxaloacetate (M00011)
  Glyoxylate cycle (M00012)
  Glycolysis, core module involving three-carbon compounds (M00002)
  Gluconeogenesis, oxaloacetate => fructose-6P (M00003)
  PRPP biosynthesis, ribose-5P => PRPP (M00005)
  Glycolysis (Embden-Meyerhof pathway), glucose => pyruvate (M00001)
  NAD biosynthesis, aspartate => quinolinate => NAD (M00115)
  Glutathione biosynthesis, glutamate => glutathione (M00118)
  Pantothenate biosynthesis, valine/L-aspartate => pantothenate (M00119)
  Pentose phosphate pathway, non-oxidative phase, fructose-6P => ribose-5P (M00007)
  Entner-Doudoroff pathway, glucose-6P => glyceraldehyde-3P + pyruvate (M00008)
  Citrate cycle (TCA cycle, Krebs cycle) (M00009)
  Proline biosynthesis, glutamate => proline (M00015)
  Lysine biosynthesis, succinyl-DAP pathway, aspartate => lysine (M00016)
  Threonine biosynthesis, aspartate => homoserine => threonine (M00018)
  Coenzyme A biosynthesis, pantothenate => CoA (M00120)
  Cobalamin biosynthesis, cobyrinate a,c-diamide => cobalamin (M00122)
  Biotin biosynthesis, pimeloyl-ACP/CoA => biotin (M00123)
  C5 isoprenoid biosynthesis, non-mevalonate pathway (M00096)
  Lycopene biosynthesis, geranylgeranyl-PP => lycopene (M00097)
  Propanoyl-CoA metabolism, propanoyl-CoA => succinyl-CoA (M00741)
  Assimilatory sulfate reduction, sulfate => H2S (M00176)
  Cytochrome bc1 complex respiratory unit (M00151)
  Cytochrome c oxidase, prokaryotes (M00155)
  Galactonate degradation, De Ley-Doudoroff pathway, galactonate => glycerate-3P (M00552)
  Glycine cleavage system (M00621)
  Assimilatory nitrate reduction, nitrate => ammonia (M00531)
  Isoleucine biosynthesis, threonine => 2-oxobutanoate => isoleucine (M00570)
  Pimeloyl-ACP biosynthesis, BioC-BioH pathway, malonyl-ACP => pimeloyl-ACP (M00572)
  F-type ATPase, prokaryotes and chloroplasts (M00157)
  Leucine biosynthesis, 2-oxoisovalerate => 2-oxoisocaproate (M00432)
  Fatty acid biosynthesis, initiation (M00082)
  Fatty acid biosynthesis, elongation (M00083)
  CAM (Crassulacean acid metabolism), dark (M00168)
  Pyruvate oxidation, pyruvate => acetyl-CoA (M00307)
  beta-Oxidation (M00087)
  Phosphatidylcholine (PC) biosynthesis, PE => PC (M00091)
  Phosphatidylethanolamine (PE) biosynthesis, PA => PS => PE (M00093)
  CAM (Crassulacean acid metabolism), light (M00169)
  Arginine biosynthesis, ornithine => arginine (M00844)
  dTDP-L-Rha biosynthesis, Glc-1P => dTDP-L-Rha (M00793)
  Glycogen biosynthesis, glucose-1P => glycogen/starch (M00854)
  Lipoic acid biosynthesis, plants and bacteria, octanoyl-ACP => dihydrolipoyl-E2/H (M00881)
  Molybdenum cofactor biosynthesis, GTP => molybdenum cofactor (M00880)
  Pyrimidine deoxyribonucleotide biosynthesis, UDP => dTTP (M00938)
  Proline degradation, proline => glutamate (M00970)
  Guanine ribonucleotide degradation, GMP => Urate (M00959)
  UDP-GlcNAc biosynthesis, prokaryotes, Fru-6P => UDP-GlcNAc (M00909)
  Adenine ribonucleotide degradation, AMP => Urate (M00958)
  UDP-MurNAc biosynthesis, Fru-6P => UDP-MurNAc (M00995)
  GDP-L-Fuc biosynthesis, GDP-Man => GDP-L-Fuc (M01016)
  UDP-Xyl/L-Ara biosynthesis, UDP-Glc => UDP-Xyl => UDP-L-Ala (M00997)
  Spirilloxanthin biosynthesis, bacteria, lycopene => spirilloxanthin (M01039)
  UDP-GlcA/GalA biosynthesis, UDP-Glc => UDP-GlcA => UDP-GalA (M00999)
  Methylcitrate cycle (M00982)
  GDP-Man biosynthesis, Fru-6P => GDP-Man (M01000)

Related pathways
  Glycolysis / Gluconeogenesis; Citrate cycle (TCA cycle); Pentose phosphate pathway; Pentose and glucuronate interconversions; Fructose and mannose metabolism; Galactose metabolism; Ascorbate and aldarate metabolism; Fatty acid biosynthesis; Fatty acid elongation; Fatty acid degradation; Ubiquinone and other terpenoid-quinone biosynthesis; Oxidative phosphorylation; Arginine biosynthesis; Purine metabolism; Pyrimidine metabolism; Alanine, aspartate and glutamate metabolism; Glycine, serine and threonine metabolism; Monobactam biosynthesis; Cysteine and methionine metabolism; Valine, leucine and isoleucine degradation; Valine, leucine and isoleucine biosynthesis; Lysine biosynthesis; Lysine degradation; Penicillin and cephalosporin biosynthesis; Arginine and proline metabolism; Carbapenem biosynthesis; Histidine metabolism; Tyrosine metabolism; Phenylalanine metabolism; Chlorocyclohexane and chlorobenzene degradation; Benzoate degradation; Fluorobenzoate degradation; Tryptophan metabolism; Phenylalanine, tyrosine and tryptophan biosynthesis; Novobiocin biosynthesis; beta-Alanine metabolism; Taurine and hypotaurine metabolism; Selenocompound metabolism; Cyanoamino acid metabolism; D-Amino acid metabolism; Glutathione metabolism; Starch and sucrose metabolism; Other glycan degradation; Amino sugar and nucleotide sugar metabolism; Streptomycin biosynthesis; Polyketide sugar unit biosynthesis; Acarbose and validamycin biosynthesis; Lipopolysaccharide biosynthesis; O-Antigen nucleotide sugar biosynthesis; O-Antigen repeat unit biosynthesis; Exopolysaccharide biosynthesis; Peptidoglycan biosynthesis; Teichoic acid biosynthesis; Glycerolipid metabolism; Inositol phosphate metabolism; Glycerophospholipid metabolism; alpha-Linolenic acid metabolism; Sphingolipid metabolism; Pyruvate metabolism; Dioxin degradation; Xylene degradation; Toluene degradation; Polycyclic aromatic hydrocarbon degradation; Chloroalkane and chloroalkene degradation; Naphthalene degradation; Aminobenzoate degradation; Glyoxylate and dicarboxylate metabolism; Nitrotoluene degradation; Propanoate metabolism; Styrene degradation; Butanoate metabolism; C5-Branched dibasic acid metabolism; One carbon pool by folate; Methane metabolism; Thiamine metabolism; Riboflavin metabolism; Vitamin B6 metabolism; Nicotinate and nicotinamide metabolism; Pantothenate and CoA biosynthesis; Biotin metabolism; Lipoic acid metabolism; Folate biosynthesis; Atrazine degradation; Porphyrin metabolism; Terpenoid backbone biosynthesis; Carotenoid biosynthesis; Pinene, camphor and geraniol degradation; Nitrogen metabolism; Sulfur metabolism; Caprolactam degradation; Degradation of flavonoids; Steroid degradation; Biosynthesis of various alkaloids; Biosynthesis of various plant secondary metabolites; Biosynthesis of unsaturated fatty acids
